One subsystem of AGORA2 Escherichia coli PA38, a genome-scale metabolic model of Escherichia coli PA38, version 2.01: 29 reactions and 28 genes.

reaction | equation | compartment | EC | gene rule | PMID
acyl-CoA dehydrogenase (Isobutiryl-CoA) | 2 isobutyryl-CoA(4-) + O2 => 2 2-Methylprop-2-enoyl-CoA + 2 H2O | cytosol | 1.3.8.1 | BC11_RS23540 | -
dihydroxy-acid dehydratase (2,3-dihydroxy-3-methylbutanoate) | (R)-2,3-Dihydroxy-3-methylbutanoate => 3-methyl-2-oxobutanoate + H2O | cytosol | 4.2.1.9 | 1005506.3.4429.peg | -
3-methyl-2-oxobutanoate synthase | 3-Carboxy-3-hydroxy-4-methylpentanoate + CoA + H+ <=> 3-methyl-2-oxobutanoate + Acetyl-CoA + H2O | cytosol | 2.3.3.13, 4.1.3.12 | 1005506.3.64.peg | -
Valine Transaminase | 2-Oxoglutarate + L-valine <=> 3-methyl-2-oxobutanoate + L-glutamate | cytosol | 2.6.1.42, 2.6.1.6 | 1005506.3.4428_18.peg | -
Valine-pyruvate aminotransferase, reversible | Pyruvate + L-valine <=> 3-methyl-2-oxobutanoate + L-alanine | cytosol | 2.6.1.66 | 1005506.3.4201.peg | -
Isoleucine Transaminase | 2-Oxoglutarate + L-isoleucine <=> 3-methyl-2-oxopentanoate + L-glutamate | cytosol | 2.6.1.42 | 1005506.3.4428_18.peg | -
2-oxoisovalerate dehydrogenase (acylating; 3-methyl-2-oxopentanoate) | 3-methyl-2-oxopentanoate + CoA + NAD+ => 2-methylbutanoyl-CoA(4-) + CO2 + NADH | cytosol | 1.2.1.25 | - | -
(S)-2-methylbutanoyl-CoA:oxygen 2,3-oxidoreductase | 2 2-methylbutanoyl-CoA(4-) + O2 => 2 2-methylcrotonoyl-CoA(4-) + 2 H2O | cytosol | 1.3.8.1 | BC11_RS23540 | -
Leucine Transaminase | 2-Oxoglutarate + L-leucine <=> 4-methyl-2-oxopentanoate + L-glutamate | cytosol | 2.6.1.42, 2.6.1.6, 2.6.1.67 | 1005506.3.4428_18.peg | -
2-oxoisovalerate dehydrogenase (acylating; 4-methyl-2-oxopentaoate) | 4-methyl-2-oxopentanoate + CoA + NAD+ <=> CO2 + Isovaleryl-CoA + NADH | cytosol | 1.2.1.25 | - | -
3 hydroxyisobutyrate dehydrogenase | 3-hydroxy-2-methylpropanoate + NAD+ => 2-methyl-3-oxopropanoate + H+ + NADH | cytosol | 1.1.1.31 | BC11_RS03210 or BC11_RS10590 | -
(2R,3S)-3-methylmalate:NAD+ oxidoreductase | D-erythro-3-Methylmalate + NAD+ => 2-Oxobutanoate + CO2 + NADH | cytosol | - | 1005506.3.63.peg | -
(S)-2-Aceto-2-hydroxybutanoate pyruvate-lyase (carboxylating) | 2-Oxobutanoate + Hydroxy ethyl Thiamin diphosphate <=> (S)-2-Aceto-2-hydroxybutanoate + Thiamine diphosphate | cytosol | 2.2.1.6 | 1005506.3.4341_7.peg or 1005506.3.4342_6.peg or 1005506.3.4426_6.peg or 1005506.3.4427_7.peg or 1005506.3.67_6.peg or 1005506.3.68_7.peg | -
(S)-2-Aceto-2-hydroxybutanoate isomerase | (S)-2-Aceto-2-hydroxybutanoate <=> (R)-3-Hydroxy-3-methyl-2-oxopentanoate | cytosol | 1.1.1.86, 5.4.99.3 | BC11_RS03565 | -
(R)-2,3-Dihydroxy-3-methylpentanoate:NADP+ oxidoreductase | (R)-2,3-Dihydroxy-3-methylpentanoate + NADP+ <=> (R)-3-Hydroxy-3-methyl-2-oxopentanoate + H+ + NADPH | cytosol | 1.1.1.86 | BC11_RS03565 | -
ketol-acid reductoisomerase (2-Acetolactate) | (S)-2-Aceto-2-hydroxybutanoate + H+ + NADPH <=> (R)-2,3-Dihydroxy-3-methylpentanoate + NADP+ | cytosol | 1.1.1.86 | 1005506.3.4432.peg | -
Dihydroxy-acid dehydratase (2,3-dihydroxy-3-methylpentanoate) | (R)-2,3-Dihydroxy-3-methylpentanoate => 3-methyl-2-oxopentanoate + H2O | cytosol | 4.2.1.9 | 1005506.3.4429.peg | -
pyruvatethiamin diphosphate acetaldehydetransferase | H+ + Pyruvate + Thiamine diphosphate => CO2 + Hydroxy ethyl Thiamin diphosphate | cytosol | 2.2.1.6 | ((BC11_RS04025 or BC11_RS24380 or BC11_RS03595) and (BC11_RS24375 or BC11_RS04030 or BC11_RS03590)) or BC11_RS24205 | -
2-Acetolactate pyruvate-lyase (carboxylating) | (S)-2-Acetolactate + Thiamine diphosphate <=> Hydroxy ethyl Thiamin diphosphate + Pyruvate | cytosol | 2.2.1.6 | 1005506.3.4341_7.peg or 1005506.3.4342_6.peg or 1005506.3.4426_6.peg or 1005506.3.4427_7.peg or 1005506.3.67_6.peg or 1005506.3.68_7.peg | -
Lipoamide synthase | S-Acetyldihydrolipoamide + Thiamine diphosphate => Hydroxy ethyl Thiamin diphosphate + lipoamide | cytosol | 1.2.4.1 | BC11_RS24205 | -
3-isopropylmalate dehydrogenase (EC 1.1.1.85) | 3-Carboxy-2-hydroxy-4-methylpentanoate + NAD+ <=> 3-Carboxy-4-methyl-2-oxopentanoate + H+ + NADH | cytosol | 1.1.1.85 | 1005506.3.63.peg | -
2-Oxo-4-methyl-3-carboxypentanoate decarboxylation | 3-Carboxy-4-methyl-2-oxopentanoate + H+ => 4-methyl-2-oxopentanoate + CO2 | cytosol | 1.1.1.85 | - | -
3-isopropylmalate dehydratase | 3-Carboxy-2-hydroxy-4-methylpentanoate <=> 2-Isopropylmaleate + H2O | cytosol | 4.2.1.33 | 1005506.3.61_16.peg or 1005506.3.62_15.peg | -
2-isopropylmalate hydratase | 2-Isopropylmaleate + H2O <=> 3-Carboxy-3-hydroxy-4-methylpentanoate | cytosol | 4.2.1.33 | 1005506.3.61_16.peg or 1005506.3.62_15.peg | -
ketol-acid reductoisomerase (2,3-dihydroxy-3-methylbutanoate) | (R)-2,3-Dihydroxy-3-methylbutanoate + NADP+ <=> (S)-2-Acetolactate + H+ + NADPH | cytosol | 1.1.1.86 | 1005506.3.4432.peg | -
(S)-2-Acetolactate isomerase | (S)-2-Acetolactate <=> 2-Oxo-3-hydroxyisovalerate | cytosol | 5.4.99.3, 1.1.1.86 | 1005506.3.4432.peg | -
ketol-acid reductoisomerase (2,3-dihydroxy-3-methylbutanoate) | (R)-2,3-Dihydroxy-3-methylbutanoate + NADP+ <=> 2-Oxo-3-hydroxyisovalerate + H+ + NADPH | cytosol | 1.1.1.86 | 1005506.3.4432.peg | -
2-Methylacetyl-CoA thiolase | 2-methylacetoacetyl-CoA(4-) + CoA => Acetyl-CoA + Propanoyl-CoA | cytosol | 2.3.1.16 | BC11_RS03215 or BC11_RS10585 | -
Methylmalonyl Coenzyme A Decarboxylase | H+ + (S)-methylmalonyl-CoA(5-) => CO2 + Propanoyl-CoA | cytosol | 4.1.1.9 | BC11_RS07925 | -

Subsystem: Valine, leucine, and isoleucine metabolism